Model Exported from COBRA Toolbox (emilpaulitz/PCM): Water-water cycle (part 16 of 43)
Organism: an organism or community that the file does not name
1219 reactions and 68 genes.

613. photosystem II (PSII_h_EXP_144), EC 1.10.3.9
   2 H2O, water [chloroplast] + 4 H+, proton [chloroplast] + 4 Photon [chloroplast] + 2 Plastoquinone-9 [chloroplast] + 0.00586738 prot_G00210 [chloroplast] + 0.00847227 prot_G00221 [chloroplast] + 0.0043989 prot_G00256 [chloroplast] + 0.00851752 prot_G00338 [chloroplast] + 0.00354605 prot_G00504 [chloroplast] + 0.00411388 prot_G00621 [chloroplast] + 0.00334461 prot_G00713 [chloroplast] + 0.00721216 prot_G01132 [chloroplast] + 0.0106338 prot_G01526 [chloroplast] + 0.0033811 prot_G01624 [chloroplast] + 0.00330264 prot_G01630 [chloroplast] + 0.0254391 prot_G01638 [chloroplast] + 0.0112498 prot_G01666 [chloroplast] + 0.0170967 prot_G01700 [chloroplast] + 0.0118793 prot_G01703 [chloroplast] + 0.00150243 prot_P56781 [chloroplast] + 0.0025454 prot_P56782 [chloroplast] + 0.00239724 prot_P56790 [chloroplast] + 0.00163125 prot_P60129 [chloroplast] + 0.00139477 prot_P61839 [chloroplast] + 0.00161446 prot_P62095 [chloroplast] + 0.00152104 prot_P62100 [chloroplast] + 0.00138054 prot_P62109 [chloroplast] + 0.00172321 prot_P62113 [chloroplast] => O2, oxygen [chloroplast] + 4 H+, proton [thylakoidLumen] + 2 Plastoquinol-9 [chloroplast]
   Genes: ATIshikawa_CG10140 and ATIshikawa_CG10200 and ATIshikawa_CG10440 and ATIshikawa_CG11170 and ATIshikawa_CG11180 and ATIshikawa_CG11190 and ATIshikawa_1G15610 and ATIshikawa_1G42930 and ATIshikawa_1G60460 and ATIshikawa_1G71010 and ATIshikawa_2G14360 and ATIshikawa_2G29790 and ATIshikawa_3G30240 and ATIshikawa_4G28850 and ATIshikawa_5G64990 and AtCg00070 and AtCg00080 and AtCg00220 and AtCg00300 and AtCg00550 and AtCg00560 and AtCg00570 and AtCg00690 and AtCg00700

614. photosystem II (PSII_h_EXP_145), EC 1.10.3.9
   2 H2O, water [chloroplast] + 4 H+, proton [chloroplast] + 4 Photon [chloroplast] + 2 Plastoquinone-9 [chloroplast] + 0.00586738 prot_G00210 [chloroplast] + 0.00847227 prot_G00221 [chloroplast] + 0.0043989 prot_G00256 [chloroplast] + 0.00851752 prot_G00338 [chloroplast] + 0.00354605 prot_G00504 [chloroplast] + 0.00411388 prot_G00621 [chloroplast] + 0.00334461 prot_G00713 [chloroplast] + 0.00721216 prot_G01132 [chloroplast] + 0.0106338 prot_G01526 [chloroplast] + 0.0118793 prot_G01573 [chloroplast] + 0.0254697 prot_G01602 [chloroplast] + 0.0033811 prot_G01624 [chloroplast] + 0.00330264 prot_G01630 [chloroplast] + 0.0112498 prot_G01666 [chloroplast] + 0.0170967 prot_G01700 [chloroplast] + 0.00150243 prot_P56781 [chloroplast] + 0.0025454 prot_P56782 [chloroplast] + 0.00239724 prot_P56790 [chloroplast] + 0.00163125 prot_P60129 [chloroplast] + 0.00139477 prot_P61839 [chloroplast] + 0.00161446 prot_P62095 [chloroplast] + 0.00152104 prot_P62100 [chloroplast] + 0.00138054 prot_P62109 [chloroplast] + 0.00172321 prot_P62113 [chloroplast] => O2, oxygen [chloroplast] + 4 H+, proton [thylakoidLumen] + 2 Plastoquinol-9 [chloroplast]
   Genes: ATIshikawa_CG10200 and ATIshikawa_CG10250 and ATIshikawa_CG10300 and ATIshikawa_CG11170 and ATIshikawa_CG11180 and ATIshikawa_CG11190 and ATIshikawa_1G15610 and ATIshikawa_1G42930 and ATIshikawa_1G60460 and ATIshikawa_1G71010 and ATIshikawa_2G14360 and ATIshikawa_2G29790 and ATIshikawa_3G30240 and ATIshikawa_4G28850 and ATIshikawa_5G64990 and AtCg00070 and AtCg00080 and AtCg00220 and AtCg00300 and AtCg00550 and AtCg00560 and AtCg00570 and AtCg00690 and AtCg00700

615. photosystem II (PSII_h_EXP_146), EC 1.10.3.9
   2 H2O, water [chloroplast] + 4 H+, proton [chloroplast] + 4 Photon [chloroplast] + 2 Plastoquinone-9 [chloroplast] + 0.00586738 prot_G00210 [chloroplast] + 0.00847227 prot_G00221 [chloroplast] + 0.0043989 prot_G00256 [chloroplast] + 0.00851752 prot_G00338 [chloroplast] + 0.00354605 prot_G00504 [chloroplast] + 0.00411388 prot_G00621 [chloroplast] + 0.00334461 prot_G00713 [chloroplast] + 0.00721216 prot_G01132 [chloroplast] + 0.0106338 prot_G01526 [chloroplast] + 0.0118793 prot_G01577 [chloroplast] + 0.0109669 prot_G01615 [chloroplast] + 0.00330264 prot_G01630 [chloroplast] + 0.0170967 prot_G01661 [chloroplast] + 0.0112498 prot_G01666 [chloroplast] + 0.0033811 prot_G01706 [chloroplast] + 0.00150243 prot_P56781 [chloroplast] + 0.0025454 prot_P56782 [chloroplast] + 0.00239724 prot_P56790 [chloroplast] + 0.00163125 prot_P60129 [chloroplast] + 0.00139477 prot_P61839 [chloroplast] + 0.00161446 prot_P62095 [chloroplast] + 0.00152104 prot_P62100 [chloroplast] + 0.00138054 prot_P62109 [chloroplast] + 0.00172321 prot_P62113 [chloroplast] => O2, oxygen [chloroplast] + 4 H+, proton [thylakoidLumen] + 2 Plastoquinol-9 [chloroplast]
   Genes: ATIshikawa_CG10010 and ATIshikawa_CG10200 and ATIshikawa_CG10210 and ATIshikawa_CG11170 and ATIshikawa_CG11340 and ATIshikawa_CG11350 and ATIshikawa_1G15610 and ATIshikawa_1G42930 and ATIshikawa_1G60460 and ATIshikawa_1G71010 and ATIshikawa_2G14360 and ATIshikawa_2G29790 and ATIshikawa_3G30240 and ATIshikawa_4G28850 and ATIshikawa_5G64990 and AtCg00070 and AtCg00080 and AtCg00220 and AtCg00300 and AtCg00550 and AtCg00560 and AtCg00570 and AtCg00690 and AtCg00700

616. photosystem II (PSII_h_EXP_147), EC 1.10.3.9
   2 H2O, water [chloroplast] + 4 H+, proton [chloroplast] + 4 Photon [chloroplast] + 2 Plastoquinone-9 [chloroplast] + 0.00586738 prot_G00210 [chloroplast] + 0.00847227 prot_G00221 [chloroplast] + 0.0043989 prot_G00256 [chloroplast] + 0.00851752 prot_G00338 [chloroplast] + 0.00354605 prot_G00504 [chloroplast] + 0.00411388 prot_G00621 [chloroplast] + 0.00334461 prot_G00713 [chloroplast] + 0.00721216 prot_G01132 [chloroplast] + 0.0106338 prot_G01526 [chloroplast] + 0.0118793 prot_G01577 [chloroplast] + 0.0033811 prot_G01624 [chloroplast] + 0.00330264 prot_G01630 [chloroplast] + 0.0112498 prot_G01666 [chloroplast] + 0.0170967 prot_G01700 [chloroplast] + 0.0254697 prot_G01707 [chloroplast] + 0.00150243 prot_P56781 [chloroplast] + 0.0025454 prot_P56782 [chloroplast] + 0.00239724 prot_P56790 [chloroplast] + 0.00163125 prot_P60129 [chloroplast] + 0.00139477 prot_P61839 [chloroplast] + 0.00161446 prot_P62095 [chloroplast] + 0.00152104 prot_P62100 [chloroplast] + 0.00138054 prot_P62109 [chloroplast] + 0.00172321 prot_P62113 [chloroplast] => O2, oxygen [chloroplast] + 4 H+, proton [thylakoidLumen] + 2 Plastoquinol-9 [chloroplast]
   Genes: ATIshikawa_CG10010 and ATIshikawa_CG10200 and ATIshikawa_CG10510 and ATIshikawa_CG11170 and ATIshikawa_CG11180 and ATIshikawa_CG11190 and ATIshikawa_1G15610 and ATIshikawa_1G42930 and ATIshikawa_1G60460 and ATIshikawa_1G71010 and ATIshikawa_2G14360 and ATIshikawa_2G29790 and ATIshikawa_3G30240 and ATIshikawa_4G28850 and ATIshikawa_5G64990 and AtCg00070 and AtCg00080 and AtCg00220 and AtCg00300 and AtCg00550 and AtCg00560 and AtCg00570 and AtCg00690 and AtCg00700

617. photosystem II (PSII_h_EXP_148), EC 1.10.3.9
   2 H2O, water [chloroplast] + 4 H+, proton [chloroplast] + 4 Photon [chloroplast] + 2 Plastoquinone-9 [chloroplast] + 0.00586738 prot_G00210 [chloroplast] + 0.00847227 prot_G00221 [chloroplast] + 0.0043989 prot_G00256 [chloroplast] + 0.00851752 prot_G00338 [chloroplast] + 0.00354605 prot_G00504 [chloroplast] + 0.00411388 prot_G00621 [chloroplast] + 0.00334461 prot_G00713 [chloroplast] + 0.00721216 prot_G01132 [chloroplast] + 0.0106338 prot_G01526 [chloroplast] + 0.0109669 prot_G01615 [chloroplast] + 0.0033811 prot_G01624 [chloroplast] + 0.00330264 prot_G01630 [chloroplast] + 0.0170967 prot_G01661 [chloroplast] + 0.0112498 prot_G01666 [chloroplast] + 0.0118793 prot_G01703 [chloroplast] + 0.00150243 prot_P56781 [chloroplast] + 0.0025454 prot_P56782 [chloroplast] + 0.00239724 prot_P56790 [chloroplast] + 0.00163125 prot_P60129 [chloroplast] + 0.00139477 prot_P61839 [chloroplast] + 0.00161446 prot_P62095 [chloroplast] + 0.00152104 prot_P62100 [chloroplast] + 0.00138054 prot_P62109 [chloroplast] + 0.00172321 prot_P62113 [chloroplast] => O2, oxygen [chloroplast] + 4 H+, proton [thylakoidLumen] + 2 Plastoquinol-9 [chloroplast]
   Genes: ATIshikawa_CG10140 and ATIshikawa_CG10200 and ATIshikawa_CG10210 and ATIshikawa_CG11170 and ATIshikawa_CG11190 and ATIshikawa_CG11340 and ATIshikawa_1G15610 and ATIshikawa_1G42930 and ATIshikawa_1G60460 and ATIshikawa_1G71010 and ATIshikawa_2G14360 and ATIshikawa_2G29790 and ATIshikawa_3G30240 and ATIshikawa_4G28850 and ATIshikawa_5G64990 and AtCg00070 and AtCg00080 and AtCg00220 and AtCg00300 and AtCg00550 and AtCg00560 and AtCg00570 and AtCg00690 and AtCg00700

618. photosystem II (PSII_h_EXP_149), EC 1.10.3.9
   2 H2O, water [chloroplast] + 4 H+, proton [chloroplast] + 4 Photon [chloroplast] + 2 Plastoquinone-9 [chloroplast] + 0.00586738 prot_G00210 [chloroplast] + 0.00847227 prot_G00221 [chloroplast] + 0.0043989 prot_G00256 [chloroplast] + 0.00851752 prot_G00338 [chloroplast] + 0.00354605 prot_G00504 [chloroplast] + 0.00411388 prot_G00621 [chloroplast] + 0.00334461 prot_G00713 [chloroplast] + 0.00721216 prot_G01132 [chloroplast] + 0.0106338 prot_G01526 [chloroplast] + 0.0109669 prot_G01615 [chloroplast] + 0.00330264 prot_G01630 [chloroplast] + 0.0112498 prot_G01666 [chloroplast] + 0.0170967 prot_G01700 [chloroplast] + 0.0118793 prot_G01703 [chloroplast] + 0.0033811 prot_G01706 [chloroplast] + 0.00150243 prot_P56781 [chloroplast] + 0.0025454 prot_P56782 [chloroplast] + 0.00239724 prot_P56790 [chloroplast] + 0.00163125 prot_P60129 [chloroplast] + 0.00139477 prot_P61839 [chloroplast] + 0.00161446 prot_P62095 [chloroplast] + 0.00152104 prot_P62100 [chloroplast] + 0.00138054 prot_P62109 [chloroplast] + 0.00172321 prot_P62113 [chloroplast] => O2, oxygen [chloroplast] + 4 H+, proton [thylakoidLumen] + 2 Plastoquinol-9 [chloroplast]
   Genes: ATIshikawa_CG10140 and ATIshikawa_CG10200 and ATIshikawa_CG10210 and ATIshikawa_CG11170 and ATIshikawa_CG11180 and ATIshikawa_CG11350 and ATIshikawa_1G15610 and ATIshikawa_1G42930 and ATIshikawa_1G60460 and ATIshikawa_1G71010 and ATIshikawa_2G14360 and ATIshikawa_2G29790 and ATIshikawa_3G30240 and ATIshikawa_4G28850 and ATIshikawa_5G64990 and AtCg00070 and AtCg00080 and AtCg00220 and AtCg00300 and AtCg00550 and AtCg00560 and AtCg00570 and AtCg00690 and AtCg00700

619. photosystem II (PSII_h_EXP_15), EC 1.10.3.9
   2 H2O, water [chloroplast] + 4 H+, proton [chloroplast] + 4 Photon [chloroplast] + 2 Plastoquinone-9 [chloroplast] + 0.00586738 prot_G00210 [chloroplast] + 0.00847227 prot_G00221 [chloroplast] + 0.0043989 prot_G00256 [chloroplast] + 0.00851752 prot_G00338 [chloroplast] + 0.00354605 prot_G00504 [chloroplast] + 0.00411388 prot_G00621 [chloroplast] + 0.00334461 prot_G00713 [chloroplast] + 0.00721216 prot_G01132 [chloroplast] + 0.0106338 prot_G01526 [chloroplast] + 0.0170967 prot_G01548 [chloroplast] + 0.0033811 prot_G01571 [chloroplast] + 0.0118793 prot_G01573 [chloroplast] + 0.00330264 prot_G01630 [chloroplast] + 0.0254391 prot_G01638 [chloroplast] + 0.0112498 prot_G01666 [chloroplast] + 0.00150243 prot_P56781 [chloroplast] + 0.0025454 prot_P56782 [chloroplast] + 0.00239724 prot_P56790 [chloroplast] + 0.00163125 prot_P60129 [chloroplast] + 0.00139477 prot_P61839 [chloroplast] + 0.00161446 prot_P62095 [chloroplast] + 0.00152104 prot_P62100 [chloroplast] + 0.00138054 prot_P62109 [chloroplast] + 0.00172321 prot_P62113 [chloroplast] => O2, oxygen [chloroplast] + 4 H+, proton [thylakoidLumen] + 2 Plastoquinol-9 [chloroplast]
   Genes: ATIshikawa_CG10200 and ATIshikawa_CG10250 and ATIshikawa_CG10440 and ATIshikawa_CG11170 and ATIshikawa_CG11460 and ATIshikawa_CG11470 and ATIshikawa_1G15610 and ATIshikawa_1G42930 and ATIshikawa_1G60460 and ATIshikawa_1G71010 and ATIshikawa_2G14360 and ATIshikawa_2G29790 and ATIshikawa_3G30240 and ATIshikawa_4G28850 and ATIshikawa_5G64990 and AtCg00070 and AtCg00080 and AtCg00220 and AtCg00300 and AtCg00550 and AtCg00560 and AtCg00570 and AtCg00690 and AtCg00700

620. photosystem II (PSII_h_EXP_150), EC 1.10.3.9
   2 H2O, water [chloroplast] + 4 H+, proton [chloroplast] + 4 Photon [chloroplast] + 2 Plastoquinone-9 [chloroplast] + 0.00586738 prot_G00210 [chloroplast] + 0.00847227 prot_G00221 [chloroplast] + 0.0043989 prot_G00256 [chloroplast] + 0.00851752 prot_G00338 [chloroplast] + 0.00354605 prot_G00504 [chloroplast] + 0.00411388 prot_G00621 [chloroplast] + 0.00334461 prot_G00713 [chloroplast] + 0.00721216 prot_G01132 [chloroplast] + 0.0106338 prot_G01526 [chloroplast] + 0.0170967 prot_G01548 [chloroplast] + 0.0118793 prot_G01577 [chloroplast] + 0.0109669 prot_G01615 [chloroplast] + 0.0033811 prot_G01624 [chloroplast] + 0.00330264 prot_G01630 [chloroplast] + 0.0112498 prot_G01666 [chloroplast] + 0.00150243 prot_P56781 [chloroplast] + 0.0025454 prot_P56782 [chloroplast] + 0.00239724 prot_P56790 [chloroplast] + 0.00163125 prot_P60129 [chloroplast] + 0.00139477 prot_P61839 [chloroplast] + 0.00161446 prot_P62095 [chloroplast] + 0.00152104 prot_P62100 [chloroplast] + 0.00138054 prot_P62109 [chloroplast] + 0.00172321 prot_P62113 [chloroplast] => O2, oxygen [chloroplast] + 4 H+, proton [thylakoidLumen] + 2 Plastoquinol-9 [chloroplast]
   Genes: ATIshikawa_CG10010 and ATIshikawa_CG10200 and ATIshikawa_CG10210 and ATIshikawa_CG11170 and ATIshikawa_CG11190 and ATIshikawa_CG11460 and ATIshikawa_1G15610 and ATIshikawa_1G42930 and ATIshikawa_1G60460 and ATIshikawa_1G71010 and ATIshikawa_2G14360 and ATIshikawa_2G29790 and ATIshikawa_3G30240 and ATIshikawa_4G28850 and ATIshikawa_5G64990 and AtCg00070 and AtCg00080 and AtCg00220 and AtCg00300 and AtCg00550 and AtCg00560 and AtCg00570 and AtCg00690 and AtCg00700

621. photosystem II (PSII_h_EXP_151), EC 1.10.3.9
   2 H2O, water [chloroplast] + 4 H+, proton [chloroplast] + 4 Photon [chloroplast] + 2 Plastoquinone-9 [chloroplast] + 0.00586738 prot_G00210 [chloroplast] + 0.00847227 prot_G00221 [chloroplast] + 0.0043989 prot_G00256 [chloroplast] + 0.00851752 prot_G00338 [chloroplast] + 0.00354605 prot_G00504 [chloroplast] + 0.00411388 prot_G00621 [chloroplast] + 0.00334461 prot_G00713 [chloroplast] + 0.00721216 prot_G01132 [chloroplast] + 0.0106338 prot_G01526 [chloroplast] + 0.0033811 prot_G01571 [chloroplast] + 0.0118793 prot_G01577 [chloroplast] + 0.0109669 prot_G01615 [chloroplast] + 0.00330264 prot_G01630 [chloroplast] + 0.0112498 prot_G01666 [chloroplast] + 0.0170967 prot_G01700 [chloroplast] + 0.00150243 prot_P56781 [chloroplast] + 0.0025454 prot_P56782 [chloroplast] + 0.00239724 prot_P56790 [chloroplast] + 0.00163125 prot_P60129 [chloroplast] + 0.00139477 prot_P61839 [chloroplast] + 0.00161446 prot_P62095 [chloroplast] + 0.00152104 prot_P62100 [chloroplast] + 0.00138054 prot_P62109 [chloroplast] + 0.00172321 prot_P62113 [chloroplast] => O2, oxygen [chloroplast] + 4 H+, proton [thylakoidLumen] + 2 Plastoquinol-9 [chloroplast]
   Genes: ATIshikawa_CG10010 and ATIshikawa_CG10200 and ATIshikawa_CG10210 and ATIshikawa_CG11170 and ATIshikawa_CG11180 and ATIshikawa_CG11470 and ATIshikawa_1G15610 and ATIshikawa_1G42930 and ATIshikawa_1G60460 and ATIshikawa_1G71010 and ATIshikawa_2G14360 and ATIshikawa_2G29790 and ATIshikawa_3G30240 and ATIshikawa_4G28850 and ATIshikawa_5G64990 and AtCg00070 and AtCg00080 and AtCg00220 and AtCg00300 and AtCg00550 and AtCg00560 and AtCg00570 and AtCg00690 and AtCg00700

622. photosystem II (PSII_h_EXP_152), EC 1.10.3.9
   2 H2O, water [chloroplast] + 4 H+, proton [chloroplast] + 4 Photon [chloroplast] + 2 Plastoquinone-9 [chloroplast] + 0.00586738 prot_G00210 [chloroplast] + 0.00847227 prot_G00221 [chloroplast] + 0.0043989 prot_G00256 [chloroplast] + 0.00851752 prot_G00338 [chloroplast] + 0.00354605 prot_G00504 [chloroplast] + 0.00411388 prot_G00621 [chloroplast] + 0.00334461 prot_G00713 [chloroplast] + 0.00721216 prot_G01132 [chloroplast] + 0.0106338 prot_G01526 [chloroplast] + 0.0118793 prot_G01577 [chloroplast] + 0.0254697 prot_G01602 [chloroplast] + 0.0033811 prot_G01624 [chloroplast] + 0.00330264 prot_G01630 [chloroplast] + 0.0170967 prot_G01661 [chloroplast] + 0.0112498 prot_G01666 [chloroplast] + 0.00150243 prot_P56781 [chloroplast] + 0.0025454 prot_P56782 [chloroplast] + 0.00239724 prot_P56790 [chloroplast] + 0.00163125 prot_P60129 [chloroplast] + 0.00139477 prot_P61839 [chloroplast] + 0.00161446 prot_P62095 [chloroplast] + 0.00152104 prot_P62100 [chloroplast] + 0.00138054 prot_P62109 [chloroplast] + 0.00172321 prot_P62113 [chloroplast] => O2, oxygen [chloroplast] + 4 H+, proton [thylakoidLumen] + 2 Plastoquinol-9 [chloroplast]
   Genes: ATIshikawa_CG10010 and ATIshikawa_CG10200 and ATIshikawa_CG10300 and ATIshikawa_CG11170 and ATIshikawa_CG11190 and ATIshikawa_CG11340 and ATIshikawa_1G15610 and ATIshikawa_1G42930 and ATIshikawa_1G60460 and ATIshikawa_1G71010 and ATIshikawa_2G14360 and ATIshikawa_2G29790 and ATIshikawa_3G30240 and ATIshikawa_4G28850 and ATIshikawa_5G64990 and AtCg00070 and AtCg00080 and AtCg00220 and AtCg00300 and AtCg00550 and AtCg00560 and AtCg00570 and AtCg00690 and AtCg00700

623. photosystem II (PSII_h_EXP_153), EC 1.10.3.9
   2 H2O, water [chloroplast] + 4 H+, proton [chloroplast] + 4 Photon [chloroplast] + 2 Plastoquinone-9 [chloroplast] + 0.00586738 prot_G00210 [chloroplast] + 0.00847227 prot_G00221 [chloroplast] + 0.0043989 prot_G00256 [chloroplast] + 0.00851752 prot_G00338 [chloroplast] + 0.00354605 prot_G00504 [chloroplast] + 0.00411388 prot_G00621 [chloroplast] + 0.00334461 prot_G00713 [chloroplast] + 0.00721216 prot_G01132 [chloroplast] + 0.0106338 prot_G01526 [chloroplast] + 0.0118793 prot_G01577 [chloroplast] + 0.0254697 prot_G01602 [chloroplast] + 0.00330264 prot_G01630 [chloroplast] + 0.0112498 prot_G01666 [chloroplast] + 0.0170967 prot_G01700 [chloroplast] + 0.0033811 prot_G01706 [chloroplast] + 0.00150243 prot_P56781 [chloroplast] + 0.0025454 prot_P56782 [chloroplast] + 0.00239724 prot_P56790 [chloroplast] + 0.00163125 prot_P60129 [chloroplast] + 0.00139477 prot_P61839 [chloroplast] + 0.00161446 prot_P62095 [chloroplast] + 0.00152104 prot_P62100 [chloroplast] + 0.00138054 prot_P62109 [chloroplast] + 0.00172321 prot_P62113 [chloroplast] => O2, oxygen [chloroplast] + 4 H+, proton [thylakoidLumen] + 2 Plastoquinol-9 [chloroplast]
   Genes: ATIshikawa_CG10010 and ATIshikawa_CG10200 and ATIshikawa_CG10300 and ATIshikawa_CG11170 and ATIshikawa_CG11180 and ATIshikawa_CG11350 and ATIshikawa_1G15610 and ATIshikawa_1G42930 and ATIshikawa_1G60460 and ATIshikawa_1G71010 and ATIshikawa_2G14360 and ATIshikawa_2G29790 and ATIshikawa_3G30240 and ATIshikawa_4G28850 and ATIshikawa_5G64990 and AtCg00070 and AtCg00080 and AtCg00220 and AtCg00300 and AtCg00550 and AtCg00560 and AtCg00570 and AtCg00690 and AtCg00700

624. photosystem II (PSII_h_EXP_154), EC 1.10.3.9
   2 H2O, water [chloroplast] + 4 H+, proton [chloroplast] + 4 Photon [chloroplast] + 2 Plastoquinone-9 [chloroplast] + 0.00586738 prot_G00210 [chloroplast] + 0.00847227 prot_G00221 [chloroplast] + 0.0043989 prot_G00256 [chloroplast] + 0.00851752 prot_G00338 [chloroplast] + 0.00354605 prot_G00504 [chloroplast] + 0.00411388 prot_G00621 [chloroplast] + 0.00334461 prot_G00713 [chloroplast] + 0.00721216 prot_G01132 [chloroplast] + 0.0106338 prot_G01526 [chloroplast] + 0.0118793 prot_G01573 [chloroplast] + 0.0109669 prot_G01615 [chloroplast] + 0.0033811 prot_G01624 [chloroplast] + 0.00330264 prot_G01630 [chloroplast] + 0.0112498 prot_G01666 [chloroplast] + 0.0170967 prot_G01700 [chloroplast] + 0.00150243 prot_P56781 [chloroplast] + 0.0025454 prot_P56782 [chloroplast] + 0.00239724 prot_P56790 [chloroplast] + 0.00163125 prot_P60129 [chloroplast] + 0.00139477 prot_P61839 [chloroplast] + 0.00161446 prot_P62095 [chloroplast] + 0.00152104 prot_P62100 [chloroplast] + 0.00138054 prot_P62109 [chloroplast] + 0.00172321 prot_P62113 [chloroplast] => O2, oxygen [chloroplast] + 4 H+, proton [thylakoidLumen] + 2 Plastoquinol-9 [chloroplast]
   Genes: ATIshikawa_CG10200 and ATIshikawa_CG10210 and ATIshikawa_CG10250 and ATIshikawa_CG11170 and ATIshikawa_CG11180 and ATIshikawa_CG11190 and ATIshikawa_1G15610 and ATIshikawa_1G42930 and ATIshikawa_1G60460 and ATIshikawa_1G71010 and ATIshikawa_2G14360 and ATIshikawa_2G29790 and ATIshikawa_3G30240 and ATIshikawa_4G28850 and ATIshikawa_5G64990 and AtCg00070 and AtCg00080 and AtCg00220 and AtCg00300 and AtCg00550 and AtCg00560 and AtCg00570 and AtCg00690 and AtCg00700

625. photosystem II (PSII_h_EXP_155), EC 1.10.3.9
   2 H2O, water [chloroplast] + 4 H+, proton [chloroplast] + 4 Photon [chloroplast] + 2 Plastoquinone-9 [chloroplast] + 0.00586738 prot_G00210 [chloroplast] + 0.00847227 prot_G00221 [chloroplast] + 0.0043989 prot_G00256 [chloroplast] + 0.00851752 prot_G00338 [chloroplast] + 0.00354605 prot_G00504 [chloroplast] + 0.00411388 prot_G00621 [chloroplast] + 0.00334461 prot_G00713 [chloroplast] + 0.00721216 prot_G01132 [chloroplast] + 0.0106338 prot_G01526 [chloroplast] + 0.0118793 prot_G01577 [chloroplast] + 0.0033811 prot_G01624 [chloroplast] + 0.00330264 prot_G01630 [chloroplast] + 0.0254391 prot_G01638 [chloroplast] + 0.0112498 prot_G01666 [chloroplast] + 0.0170967 prot_G01700 [chloroplast] + 0.00150243 prot_P56781 [chloroplast] + 0.0025454 prot_P56782 [chloroplast] + 0.00239724 prot_P56790 [chloroplast] + 0.00163125 prot_P60129 [chloroplast] + 0.00139477 prot_P61839 [chloroplast] + 0.00161446 prot_P62095 [chloroplast] + 0.00152104 prot_P62100 [chloroplast] + 0.00138054 prot_P62109 [chloroplast] + 0.00172321 prot_P62113 [chloroplast] => O2, oxygen [chloroplast] + 4 H+, proton [thylakoidLumen] + 2 Plastoquinol-9 [chloroplast]
   Genes: ATIshikawa_CG10010 and ATIshikawa_CG10200 and ATIshikawa_CG10440 and ATIshikawa_CG11170 and ATIshikawa_CG11180 and ATIshikawa_CG11190 and ATIshikawa_1G15610 and ATIshikawa_1G42930 and ATIshikawa_1G60460 and ATIshikawa_1G71010 and ATIshikawa_2G14360 and ATIshikawa_2G29790 and ATIshikawa_3G30240 and ATIshikawa_4G28850 and ATIshikawa_5G64990 and AtCg00070 and AtCg00080 and AtCg00220 and AtCg00300 and AtCg00550 and AtCg00560 and AtCg00570 and AtCg00690 and AtCg00700

626. photosystem II (PSII_h_EXP_156), EC 1.10.3.9
   2 H2O, water [chloroplast] + 4 H+, proton [chloroplast] + 4 Photon [chloroplast] + 2 Plastoquinone-9 [chloroplast] + 0.00586738 prot_G00210 [chloroplast] + 0.00847227 prot_G00221 [chloroplast] + 0.0043989 prot_G00256 [chloroplast] + 0.00851752 prot_G00338 [chloroplast] + 0.00354605 prot_G00504 [chloroplast] + 0.00411388 prot_G00621 [chloroplast] + 0.00334461 prot_G00713 [chloroplast] + 0.00721216 prot_G01132 [chloroplast] + 0.0106338 prot_G01526 [chloroplast] + 0.0254697 prot_G01602 [chloroplast] + 0.0033811 prot_G01624 [chloroplast] + 0.00330264 prot_G01630 [chloroplast] + 0.0112498 prot_G01666 [chloroplast] + 0.0170967 prot_G01700 [chloroplast] + 0.0118793 prot_G01703 [chloroplast] + 0.00150243 prot_P56781 [chloroplast] + 0.0025454 prot_P56782 [chloroplast] + 0.00239724 prot_P56790 [chloroplast] + 0.00163125 prot_P60129 [chloroplast] + 0.00139477 prot_P61839 [chloroplast] + 0.00161446 prot_P62095 [chloroplast] + 0.00152104 prot_P62100 [chloroplast] + 0.00138054 prot_P62109 [chloroplast] + 0.00172321 prot_P62113 [chloroplast] => O2, oxygen [chloroplast] + 4 H+, proton [thylakoidLumen] + 2 Plastoquinol-9 [chloroplast]
   Genes: ATIshikawa_CG10140 and ATIshikawa_CG10200 and ATIshikawa_CG10300 and ATIshikawa_CG11170 and ATIshikawa_CG11180 and ATIshikawa_CG11190 and ATIshikawa_1G15610 and ATIshikawa_1G42930 and ATIshikawa_1G60460 and ATIshikawa_1G71010 and ATIshikawa_2G14360 and ATIshikawa_2G29790 and ATIshikawa_3G30240 and ATIshikawa_4G28850 and ATIshikawa_5G64990 and AtCg00070 and AtCg00080 and AtCg00220 and AtCg00300 and AtCg00550 and AtCg00560 and AtCg00570 and AtCg00690 and AtCg00700

627. photosystem II (PSII_h_EXP_157), EC 1.10.3.9
   2 H2O, water [chloroplast] + 4 H+, proton [chloroplast] + 4 Photon [chloroplast] + 2 Plastoquinone-9 [chloroplast] + 0.00586738 prot_G00210 [chloroplast] + 0.00847227 prot_G00221 [chloroplast] + 0.0043989 prot_G00256 [chloroplast] + 0.00851752 prot_G00338 [chloroplast] + 0.00354605 prot_G00504 [chloroplast] + 0.00411388 prot_G00621 [chloroplast] + 0.00334461 prot_G00713 [chloroplast] + 0.00721216 prot_G01132 [chloroplast] + 0.0106338 prot_G01526 [chloroplast] + 0.0118793 prot_G01577 [chloroplast] + 0.0109669 prot_G01615 [chloroplast] + 0.0033811 prot_G01624 [chloroplast] + 0.00330264 prot_G01630 [chloroplast] + 0.0170967 prot_G01661 [chloroplast] + 0.0112498 prot_G01666 [chloroplast] + 0.00150243 prot_P56781 [chloroplast] + 0.0025454 prot_P56782 [chloroplast] + 0.00239724 prot_P56790 [chloroplast] + 0.00163125 prot_P60129 [chloroplast] + 0.00139477 prot_P61839 [chloroplast] + 0.00161446 prot_P62095 [chloroplast] + 0.00152104 prot_P62100 [chloroplast] + 0.00138054 prot_P62109 [chloroplast] + 0.00172321 prot_P62113 [chloroplast] => O2, oxygen [chloroplast] + 4 H+, proton [thylakoidLumen] + 2 Plastoquinol-9 [chloroplast]
   Genes: ATIshikawa_CG10010 and ATIshikawa_CG10200 and ATIshikawa_CG10210 and ATIshikawa_CG11170 and ATIshikawa_CG11190 and ATIshikawa_CG11340 and ATIshikawa_1G15610 and ATIshikawa_1G42930 and ATIshikawa_1G60460 and ATIshikawa_1G71010 and ATIshikawa_2G14360 and ATIshikawa_2G29790 and ATIshikawa_3G30240 and ATIshikawa_4G28850 and ATIshikawa_5G64990 and AtCg00070 and AtCg00080 and AtCg00220 and AtCg00300 and AtCg00550 and AtCg00560 and AtCg00570 and AtCg00690 and AtCg00700

628. photosystem II (PSII_h_EXP_158), EC 1.10.3.9
   2 H2O, water [chloroplast] + 4 H+, proton [chloroplast] + 4 Photon [chloroplast] + 2 Plastoquinone-9 [chloroplast] + 0.00586738 prot_G00210 [chloroplast] + 0.00847227 prot_G00221 [chloroplast] + 0.0043989 prot_G00256 [chloroplast] + 0.00851752 prot_G00338 [chloroplast] + 0.00354605 prot_G00504 [chloroplast] + 0.00411388 prot_G00621 [chloroplast] + 0.00334461 prot_G00713 [chloroplast] + 0.00721216 prot_G01132 [chloroplast] + 0.0106338 prot_G01526 [chloroplast] + 0.0118793 prot_G01577 [chloroplast] + 0.0109669 prot_G01615 [chloroplast] + 0.00330264 prot_G01630 [chloroplast] + 0.0112498 prot_G01666 [chloroplast] + 0.0170967 prot_G01700 [chloroplast] + 0.0033811 prot_G01706 [chloroplast] + 0.00150243 prot_P56781 [chloroplast] + 0.0025454 prot_P56782 [chloroplast] + 0.00239724 prot_P56790 [chloroplast] + 0.00163125 prot_P60129 [chloroplast] + 0.00139477 prot_P61839 [chloroplast] + 0.00161446 prot_P62095 [chloroplast] + 0.00152104 prot_P62100 [chloroplast] + 0.00138054 prot_P62109 [chloroplast] + 0.00172321 prot_P62113 [chloroplast] => O2, oxygen [chloroplast] + 4 H+, proton [thylakoidLumen] + 2 Plastoquinol-9 [chloroplast]
   Genes: ATIshikawa_CG10010 and ATIshikawa_CG10200 and ATIshikawa_CG10210 and ATIshikawa_CG11170 and ATIshikawa_CG11180 and ATIshikawa_CG11350 and ATIshikawa_1G15610 and ATIshikawa_1G42930 and ATIshikawa_1G60460 and ATIshikawa_1G71010 and ATIshikawa_2G14360 and ATIshikawa_2G29790 and ATIshikawa_3G30240 and ATIshikawa_4G28850 and ATIshikawa_5G64990 and AtCg00070 and AtCg00080 and AtCg00220 and AtCg00300 and AtCg00550 and AtCg00560 and AtCg00570 and AtCg00690 and AtCg00700

629. photosystem II (PSII_h_EXP_159), EC 1.10.3.9
   2 H2O, water [chloroplast] + 4 H+, proton [chloroplast] + 4 Photon [chloroplast] + 2 Plastoquinone-9 [chloroplast] + 0.00586738 prot_G00210 [chloroplast] + 0.00847227 prot_G00221 [chloroplast] + 0.0043989 prot_G00256 [chloroplast] + 0.00851752 prot_G00338 [chloroplast] + 0.00354605 prot_G00504 [chloroplast] + 0.00411388 prot_G00621 [chloroplast] + 0.00334461 prot_G00713 [chloroplast] + 0.00721216 prot_G01132 [chloroplast] + 0.0106338 prot_G01526 [chloroplast] + 0.0109669 prot_G01615 [chloroplast] + 0.0033811 prot_G01624 [chloroplast] + 0.00330264 prot_G01630 [chloroplast] + 0.0112498 prot_G01666 [chloroplast] + 0.0170967 prot_G01700 [chloroplast] + 0.0118793 prot_G01703 [chloroplast] + 0.00150243 prot_P56781 [chloroplast] + 0.0025454 prot_P56782 [chloroplast] + 0.00239724 prot_P56790 [chloroplast] + 0.00163125 prot_P60129 [chloroplast] + 0.00139477 prot_P61839 [chloroplast] + 0.00161446 prot_P62095 [chloroplast] + 0.00152104 prot_P62100 [chloroplast] + 0.00138054 prot_P62109 [chloroplast] + 0.00172321 prot_P62113 [chloroplast] => O2, oxygen [chloroplast] + 4 H+, proton [thylakoidLumen] + 2 Plastoquinol-9 [chloroplast]
   Genes: ATIshikawa_CG10140 and ATIshikawa_CG10200 and ATIshikawa_CG10210 and ATIshikawa_CG11170 and ATIshikawa_CG11180 and ATIshikawa_CG11190 and ATIshikawa_1G15610 and ATIshikawa_1G42930 and ATIshikawa_1G60460 and ATIshikawa_1G71010 and ATIshikawa_2G14360 and ATIshikawa_2G29790 and ATIshikawa_3G30240 and ATIshikawa_4G28850 and ATIshikawa_5G64990 and AtCg00070 and AtCg00080 and AtCg00220 and AtCg00300 and AtCg00550 and AtCg00560 and AtCg00570 and AtCg00690 and AtCg00700

630. photosystem II (PSII_h_EXP_16), EC 1.10.3.9
   2 H2O, water [chloroplast] + 4 H+, proton [chloroplast] + 4 Photon [chloroplast] + 2 Plastoquinone-9 [chloroplast] + 0.00586738 prot_G00210 [chloroplast] + 0.00847227 prot_G00221 [chloroplast] + 0.0043989 prot_G00256 [chloroplast] + 0.00851752 prot_G00338 [chloroplast] + 0.00354605 prot_G00504 [chloroplast] + 0.00411388 prot_G00621 [chloroplast] + 0.00334461 prot_G00713 [chloroplast] + 0.00721216 prot_G01132 [chloroplast] + 0.0106338 prot_G01526 [chloroplast] + 0.0263364 prot_G01553 [chloroplast] + 0.00330264 prot_G01630 [chloroplast] + 0.0170967 prot_G01661 [chloroplast] + 0.0112498 prot_G01666 [chloroplast] + 0.0118793 prot_G01703 [chloroplast] + 0.0033811 prot_G01706 [chloroplast] + 0.00150243 prot_P56781 [chloroplast] + 0.0025454 prot_P56782 [chloroplast] + 0.00239724 prot_P56790 [chloroplast] + 0.00163125 prot_P60129 [chloroplast] + 0.00139477 prot_P61839 [chloroplast] + 0.00161446 prot_P62095 [chloroplast] + 0.00152104 prot_P62100 [chloroplast] + 0.00138054 prot_P62109 [chloroplast] + 0.00172321 prot_P62113 [chloroplast] => O2, oxygen [chloroplast] + 4 H+, proton [thylakoidLumen] + 2 Plastoquinol-9 [chloroplast]
   Genes: ATIshikawa_CG10140 and ATIshikawa_CG10200 and ATIshikawa_CG10790 and ATIshikawa_CG11170 and ATIshikawa_CG11340 and ATIshikawa_CG11350 and ATIshikawa_1G15610 and ATIshikawa_1G42930 and ATIshikawa_1G60460 and ATIshikawa_1G71010 and ATIshikawa_2G14360 and ATIshikawa_2G29790 and ATIshikawa_3G30240 and ATIshikawa_4G28850 and ATIshikawa_5G64990 and AtCg00070 and AtCg00080 and AtCg00220 and AtCg00300 and AtCg00550 and AtCg00560 and AtCg00570 and AtCg00690 and AtCg00700

631. photosystem II (PSII_h_EXP_160), EC 1.10.3.9
   2 H2O, water [chloroplast] + 4 H+, proton [chloroplast] + 4 Photon [chloroplast] + 2 Plastoquinone-9 [chloroplast] + 0.00586738 prot_G00210 [chloroplast] + 0.00847227 prot_G00221 [chloroplast] + 0.0043989 prot_G00256 [chloroplast] + 0.00851752 prot_G00338 [chloroplast] + 0.00354605 prot_G00504 [chloroplast] + 0.00411388 prot_G00621 [chloroplast] + 0.00334461 prot_G00713 [chloroplast] + 0.00721216 prot_G01132 [chloroplast] + 0.0106338 prot_G01526 [chloroplast] + 0.0118793 prot_G01577 [chloroplast] + 0.0254697 prot_G01602 [chloroplast] + 0.0033811 prot_G01624 [chloroplast] + 0.00330264 prot_G01630 [chloroplast] + 0.0112498 prot_G01666 [chloroplast] + 0.0170967 prot_G01700 [chloroplast] + 0.00150243 prot_P56781 [chloroplast] + 0.0025454 prot_P56782 [chloroplast] + 0.00239724 prot_P56790 [chloroplast] + 0.00163125 prot_P60129 [chloroplast] + 0.00139477 prot_P61839 [chloroplast] + 0.00161446 prot_P62095 [chloroplast] + 0.00152104 prot_P62100 [chloroplast] + 0.00138054 prot_P62109 [chloroplast] + 0.00172321 prot_P62113 [chloroplast] => O2, oxygen [chloroplast] + 4 H+, proton [thylakoidLumen] + 2 Plastoquinol-9 [chloroplast]
   Genes: ATIshikawa_CG10010 and ATIshikawa_CG10200 and ATIshikawa_CG10300 and ATIshikawa_CG11170 and ATIshikawa_CG11180 and ATIshikawa_CG11190 and ATIshikawa_1G15610 and ATIshikawa_1G42930 and ATIshikawa_1G60460 and ATIshikawa_1G71010 and ATIshikawa_2G14360 and ATIshikawa_2G29790 and ATIshikawa_3G30240 and ATIshikawa_4G28850 and ATIshikawa_5G64990 and AtCg00070 and AtCg00080 and AtCg00220 and AtCg00300 and AtCg00550 and AtCg00560 and AtCg00570 and AtCg00690 and AtCg00700

632. photosystem II (PSII_h_EXP_161), EC 1.10.3.9
   2 H2O, water [chloroplast] + 4 H+, proton [chloroplast] + 4 Photon [chloroplast] + 2 Plastoquinone-9 [chloroplast] + 0.00586738 prot_G00210 [chloroplast] + 0.00847227 prot_G00221 [chloroplast] + 0.0043989 prot_G00256 [chloroplast] + 0.00851752 prot_G00338 [chloroplast] + 0.00354605 prot_G00504 [chloroplast] + 0.00411388 prot_G00621 [chloroplast] + 0.00334461 prot_G00713 [chloroplast] + 0.00721216 prot_G01132 [chloroplast] + 0.0106338 prot_G01526 [chloroplast] + 0.0118793 prot_G01577 [chloroplast] + 0.0109669 prot_G01615 [chloroplast] + 0.0033811 prot_G01624 [chloroplast] + 0.00330264 prot_G01630 [chloroplast] + 0.0112498 prot_G01666 [chloroplast] + 0.0170967 prot_G01700 [chloroplast] + 0.00150243 prot_P56781 [chloroplast] + 0.0025454 prot_P56782 [chloroplast] + 0.00239724 prot_P56790 [chloroplast] + 0.00163125 prot_P60129 [chloroplast] + 0.00139477 prot_P61839 [chloroplast] + 0.00161446 prot_P62095 [chloroplast] + 0.00152104 prot_P62100 [chloroplast] + 0.00138054 prot_P62109 [chloroplast] + 0.00172321 prot_P62113 [chloroplast] => O2, oxygen [chloroplast] + 4 H+, proton [thylakoidLumen] + 2 Plastoquinol-9 [chloroplast]
   Genes: ATIshikawa_CG10010 and ATIshikawa_CG10200 and ATIshikawa_CG10210 and ATIshikawa_CG11170 and ATIshikawa_CG11180 and ATIshikawa_CG11190 and ATIshikawa_1G15610 and ATIshikawa_1G42930 and ATIshikawa_1G60460 and ATIshikawa_1G71010 and ATIshikawa_2G14360 and ATIshikawa_2G29790 and ATIshikawa_3G30240 and ATIshikawa_4G28850 and ATIshikawa_5G64990 and AtCg00070 and AtCg00080 and AtCg00220 and AtCg00300 and AtCg00550 and AtCg00560 and AtCg00570 and AtCg00690 and AtCg00700

633. photosystem II (PSII_h_EXP_162), EC 1.10.3.9
   2 H2O, water [chloroplast] + 4 H+, proton [chloroplast] + 4 Photon [chloroplast] + 2 Plastoquinone-9 [chloroplast] + 0.00586738 prot_G00210 [chloroplast] + 0.00847227 prot_G00221 [chloroplast] + 0.0043989 prot_G00256 [chloroplast] + 0.00851752 prot_G00338 [chloroplast] + 0.00354605 prot_G00504 [chloroplast] + 0.00411388 prot_G00621 [chloroplast] + 0.00334461 prot_G00713 [chloroplast] + 0.00747528 prot_G01071 [chloroplast] + 0.0106338 prot_G01526 [chloroplast] + 0.0170967 prot_G01548 [chloroplast] + 0.0263364 prot_G01553 [chloroplast] + 0.0033811 prot_G01571 [chloroplast] + 0.0118793 prot_G01573 [chloroplast] + 0.00330264 prot_G01630 [chloroplast] + 0.0112498 prot_G01666 [chloroplast] + 0.00150243 prot_P56781 [chloroplast] + 0.0025454 prot_P56782 [chloroplast] + 0.00239724 prot_P56790 [chloroplast] + 0.00163125 prot_P60129 [chloroplast] + 0.00139477 prot_P61839 [chloroplast] + 0.00161446 prot_P62095 [chloroplast] + 0.00152104 prot_P62100 [chloroplast] + 0.00138054 prot_P62109 [chloroplast] + 0.00172321 prot_P62113 [chloroplast] => O2, oxygen [chloroplast] + 4 H+, proton [thylakoidLumen] + 2 Plastoquinol-9 [chloroplast]
   Genes: ATIshikawa_CG10200 and ATIshikawa_CG10250 and ATIshikawa_CG10790 and ATIshikawa_CG11170 and ATIshikawa_CG11460 and ATIshikawa_CG11470 and ATIshikawa_1G15610 and ATIshikawa_1G42930 and ATIshikawa_1G60460 and ATIshikawa_1G71010 and ATIshikawa_2G14360 and ATIshikawa_2G29790 and ATIshikawa_3G30240 and ATIshikawa_4G14180 and ATIshikawa_5G64990 and AtCg00070 and AtCg00080 and AtCg00220 and AtCg00300 and AtCg00550 and AtCg00560 and AtCg00570 and AtCg00690 and AtCg00700

634. photosystem II (PSII_h_EXP_163), EC 1.10.3.9
   2 H2O, water [chloroplast] + 4 H+, proton [chloroplast] + 4 Photon [chloroplast] + 2 Plastoquinone-9 [chloroplast] + 0.00586738 prot_G00210 [chloroplast] + 0.00847227 prot_G00221 [chloroplast] + 0.0043989 prot_G00256 [chloroplast] + 0.00851752 prot_G00338 [chloroplast] + 0.00354605 prot_G00504 [chloroplast] + 0.00411388 prot_G00621 [chloroplast] + 0.00334461 prot_G00713 [chloroplast] + 0.00747528 prot_G01071 [chloroplast] + 0.0106338 prot_G01526 [chloroplast] + 0.0170967 prot_G01548 [chloroplast] + 0.0263364 prot_G01553 [chloroplast] + 0.0033811 prot_G01571 [chloroplast] + 0.00330264 prot_G01630 [chloroplast] + 0.0112498 prot_G01666 [chloroplast] + 0.0118793 prot_G01703 [chloroplast] + 0.00150243 prot_P56781 [chloroplast] + 0.0025454 prot_P56782 [chloroplast] + 0.00239724 prot_P56790 [chloroplast] + 0.00163125 prot_P60129 [chloroplast] + 0.00139477 prot_P61839 [chloroplast] + 0.00161446 prot_P62095 [chloroplast] + 0.00152104 prot_P62100 [chloroplast] + 0.00138054 prot_P62109 [chloroplast] + 0.00172321 prot_P62113 [chloroplast] => O2, oxygen [chloroplast] + 4 H+, proton [thylakoidLumen] + 2 Plastoquinol-9 [chloroplast]
   Genes: ATIshikawa_CG10140 and ATIshikawa_CG10200 and ATIshikawa_CG10790 and ATIshikawa_CG11170 and ATIshikawa_CG11460 and ATIshikawa_CG11470 and ATIshikawa_1G15610 and ATIshikawa_1G42930 and ATIshikawa_1G60460 and ATIshikawa_1G71010 and ATIshikawa_2G14360 and ATIshikawa_2G29790 and ATIshikawa_3G30240 and ATIshikawa_4G14180 and ATIshikawa_5G64990 and AtCg00070 and AtCg00080 and AtCg00220 and AtCg00300 and AtCg00550 and AtCg00560 and AtCg00570 and AtCg00690 and AtCg00700